Generated by homology with MetaCyc database (JunGeng/Microbiota-D3): guanosine ribonucleotides de novo biosynthesis
Organism: Streptococcus sp. C150
4 reactions and 4 genes.

1. IMP dehydrogenase;inosine-5'-monophosphate dehydrogenase;inosine 5'-monophosphate dehydrogenase (IMP-DEHYDROG-RXN), EC 1.1.1.205
   IMP + NAD+ + H2O ⇌ NADH + H+ + XMP  (system)
   Genes: WP_008535973.1
   Rhea 11711; KEGG R01130

2. GMP synthase;xanthosine-5'-phosphate:L-glutamine amido-ligase (AMP-forming) (GMP-SYN-GLUT-RXN), EC 6.3.5.2
   ATP + L-glutamine + H2O + XMP → AMP + L-glutamate + GMP + diphosphate + 2 H+  (system)
   Genes: WP_008534755.1
   Rhea 11681; KEGG R01231

3. GMP kinase;guanylate kinase (GUANYL-KIN-RXN), EC 2.7.4.8
   ATP + GMP ⇌ ADP + GDP  (system)
   Genes: WP_008535152.1
   Rhea 20780; KEGG R00332

4. GDP kinase (GDPKIN-RXN), EC 2.7.4.6
   ATP + GDP → ADP + GTP  (system)
   Genes: WP_008534737.1
   Rhea 27687; KEGG R00330

Genes: WP_008535973.1, WP_008535152.1, WP_008534755.1, WP_008534737.1